A KEGG organism pathway
Organism: Thermoleptolyngbya sichuanensis (Prokaryotes > Bacteria > Cyanobacteriota > Thermoleptolyngbya) (part 3 of 3)
Projected from a reference pathway through KEGG orthologs, so not all of it need apply to this organism.

Further reactions:
Links Triacylglycerol and 1,2-Diacyl-sn-glycerol. Triacylglycerol + H2O <=> 1,2-Diacyl-sn-glycerol + Fatty acid (R02250, EC 3.1.1.3). Catalysed by triacylglycerol lipase: HPC62_01910.
Phosphatidate <=> CDP-diacylglycerol. CTP + Phosphatidate <=> Diphosphate + CDP-diacylglycerol (R01799, EC 2.7.7.41). Catalysed by phosphatidate cytidylyltransferase: HPC62_19755.
Phosphatidate <=> 1-Acyl-sn-glycerol 3-phosphate. Phosphatidate + CoA <=> 1-Acyl-sn-glycerol 3-phosphate + Acyl-CoA (R02241, EC 2.3.1.51). Catalysed by 1-acyl-sn-glycerol-3-phosphate acyltransferase: HPC62_10335.
1,2-Diacyl-sn-glycerol <=> Phosphatidate. ATP + 1,2-Diacyl-sn-glycerol <=> ADP + Phosphatidate (R02240, EC 2.7.1.107). Catalysed by diacylglycerol kinase (ATP): HPC62_05535.
Links Triacylglycerol and 1,2-Diacyl-sn-glycerol. Triacylglycerol + CoA <=> 1,2-Diacyl-sn-glycerol + Acyl-CoA (R02251, EC 2.3.1.20). Catalysed by diacylglycerol/phytol O-acyltransferase: HPC62_21580.
Links 1,2-Diacyl-sn-glycerol and Sulfoquinovosyldiacylglycerol. UDP-6-sulfoquinovose + 1,2-Diacyl-sn-glycerol <=> Sulfoquinovosyldiacylglycerol + UDP (R06867). Catalysed by sulfoquinovosyltransferase: HPC62_07310.
ADP <=> ATP. ATP + NDP <=> ADP + Nucleoside triphosphate (R00331, EC 2.7.4.6). Catalysed by nucleoside-diphosphate kinase: ndk (HPC62_05500).
L-Glutamate 5-semialdehyde <=> L-Glutamyl 5-phosphate. L-Glutamate 5-semialdehyde + Orthophosphate + NADP+ <=> L-Glutamyl 5-phosphate + NADPH + H+ (R03313, EC 1.2.1.41). Catalysed by glutamate-5-semialdehyde dehydrogenase: HPC62_10695, HPC62_17130.
N-Acetyl-L-glutamate 5-semialdehyde <=> N-Acetyl-L-glutamate 5-phosphate. N-Acetyl-L-glutamate 5-semialdehyde + Orthophosphate + NADP+ <=> N-Acetyl-L-glutamate 5-phosphate + NADPH + H+ (R03443, EC 1.2.1.38). Catalysed by N-acetyl-gamma-glutamyl-phosphate reductase: HPC62_15835.
N-Methylputrescine <=> 1-Methylpyrrolinium. N-Methylputrescine + Oxygen + H+ <=> 1-Methylpyrrolinium + Hydrogen peroxide + Ammonia (R04027, EC 1.4.3.21). Catalysed by primary-amine oxidase: HPC62_21970.
L-Ornithine <=> L-Proline. L-Ornithine <=> L-Proline + Ammonia (R00671, EC 4.3.1.12). Catalysed by arginine dihydrolase / ornithine cyclodeaminase: HPC62_13610.
sn-Glycerol 3-phosphate <=> Glycerone phosphate. sn-Glycerol 3-phosphate + NAD+ <=> Glycerone phosphate + NADH + H+ (R00842, EC 1.1.1.94). Catalysed by glycerol-3-phosphate dehydrogenase (NAD(P)+): HPC62_21100.
sn-Glycerol 3-phosphate <=> Glycerone phosphate. sn-Glycerol 3-phosphate + NADP+ <=> Glycerone phosphate + NADPH + H+ (R00844, EC 1.1.1.94). Catalysed by glycerol-3-phosphate dehydrogenase (NAD(P)+): HPC62_21100.
sn-Glycerol 3-phosphate <=> 1-Acyl-sn-glycerol 3-phosphate. Acyl phosphate + sn-Glycerol 3-phosphate <=> 1-Acyl-sn-glycerol 3-phosphate + Orthophosphate (R12241, EC 2.3.1.275). Catalysed by acyl phosphate:glycerol-3-phosphate acyltransferase: plsY (HPC62_15185).
D-Ribulose 5-phosphate <=> D-Xylulose 5-phosphate (R01529, EC 5.1.3.1). Catalysed by ribulose-phosphate 3-epimerase: HPC62_14560.
2-Polyprenyl-6-methoxyphenol <=> 2-Polyprenyl-6-methoxy-1,4-benzoquinone. 2-Polyprenyl-6-methoxyphenol + Oxygen <=> 2-Polyprenyl-6-methoxy-1,4-benzoquinone + H2O (R08773, EC 1.14.13.-). Catalysed by 2-octaprenyl-6-methoxyphenol hydroxylase: HPC62_21000.
D-Fructose 1,6-bisphosphate <=> Glycerone phosphate + D-Glyceraldehyde 3-phosphate (R01068, EC 4.1.2.13). Catalysed by fructose-bisphosphate aldolase, class II: fba (HPC62_14920).
D-Glyceraldehyde 3-phosphate <=> Glycerone phosphate (R01015, EC 5.3.1.1). Catalysed by triosephosphate isomerase (TIM): HPC62_16595.
D-Glyceraldehyde 3-phosphate <=> 3-Phospho-D-glyceroyl phosphate. D-Glyceraldehyde 3-phosphate + Orthophosphate + NAD+ <=> 3-Phospho-D-glyceroyl phosphate + NADH + H+ (R01061, EC 1.2.1.12, 1.2.1.59). Catalysed by glyceraldehyde 3-phosphate dehydrogenase (phosphorylating): gap (HPC62_12605); glyceraldehyde-3-phosphate dehydrogenase (NAD(P)+) (phosphorylating): HPC62_02625.
D-Glyceraldehyde 3-phosphate <=> 3-Phospho-D-glyceroyl phosphate. D-Glyceraldehyde 3-phosphate + Orthophosphate + NADP+ <=> 3-Phospho-D-glyceroyl phosphate + NADPH + H+ (R01063, EC 1.2.1.59). Catalysed by glyceraldehyde-3-phosphate dehydrogenase (NAD(P)+) (phosphorylating): HPC62_02625.
D-Glyceraldehyde 3-phosphate + D-Fructose 6-phosphate <=> D-Erythrose 4-phosphate + D-Xylulose 5-phosphate. D-Fructose 6-phosphate + D-Glyceraldehyde 3-phosphate <=> D-Erythrose 4-phosphate + D-Xylulose 5-phosphate (R01067, EC 2.2.1.1). Catalysed by transketolase: tkt (HPC62_05800).
D-Glyceraldehyde 3-phosphate + Sedoheptulose 7-phosphate <=> D-Xylulose 5-phosphate + D-Ribose 5-phosphate. Sedoheptulose 7-phosphate + D-Glyceraldehyde 3-phosphate <=> D-Ribose 5-phosphate + D-Xylulose 5-phosphate (R01641, EC 2.2.1.1). Catalysed by transketolase: tkt.
D-Ribose 5-phosphate <=> 5-Phospho-alpha-D-ribose 1-diphosphate. ATP + D-Ribose 5-phosphate <=> AMP + 5-Phospho-alpha-D-ribose 1-diphosphate (R01049, EC 2.7.6.1). Catalysed by ribose-phosphate pyrophosphokinase: HPC62_00625.
D-Ribose 5-phosphate <=> D-Ribulose 5-phosphate (R01056, EC 5.3.1.6). Catalysed by ribose 5-phosphate isomerase A: rpiA (HPC62_04775).
D-Glyceraldehyde 3-phosphate + Sedoheptulose 7-phosphate <=> D-Erythrose 4-phosphate + D-Fructose 6-phosphate. Sedoheptulose 7-phosphate + D-Glyceraldehyde 3-phosphate <=> D-Erythrose 4-phosphate + D-Fructose 6-phosphate (R08575, EC 2.2.1.2). Catalysed by transaldolase: HPC62_04330.
D-Fructose 6-phosphate <=> D-Fructose 1,6-bisphosphate. D-Fructose 1,6-bisphosphate + H2O <=> D-Fructose 6-phosphate + Orthophosphate (R00762, EC 3.1.3.11). Catalysed by fructose-1,6-bisphosphatase I: fbp (HPC62_02845); fructose-1,6-bisphosphatase II / sedoheptulose-1,7-bisphosphatase: glpX (HPC62_08460).
2-Oxoadipate <=> Glutaryl-CoA. 2-Oxoadipate + CoA + NAD+ <=> Glutaryl-CoA + CO2 + NADH + H+ (R01933, EC 1.2.1.-). Catalysed by dihydrolipoyl dehydrogenase: lpdA.
Indole <=> L-Tryptophan. L-Serine + Indole <=> L-Tryptophan + H2O (R00674, EC 4.2.1.20). Catalysed by tryptophan synthase alpha chain: trpA; tryptophan synthase beta chain: trpB.
L-Arginine <=> Agmatine. L-Arginine <=> Agmatine + CO2 (R00566, EC 4.1.1.19). Catalysed by arginine decarboxylase: speA (HPC62_05495).
Agmatine <=> Putrescine. Agmatine + H2O <=> Putrescine + Urea (R01157, EC 3.5.3.11). Catalysed by agmatinase: speB (HPC62_06960), HPC62_08545.
N1-(3-Aminopropyl)agmatine <=> Spermidine. N1-(3-Aminopropyl)agmatine + H2O <=> Spermidine + Urea (R10347, EC 3.5.3.24). Catalysed by N1-aminopropylagmatine ureohydrolase: speB (HPC62_18070).
Isocitrate <=> Oxalosuccinate. Isocitrate + NADP+ <=> Oxalosuccinate + NADPH + H+ (R01899, EC 1.1.1.42). Catalysed by isocitrate dehydrogenase: HPC62_08225.
Oxalosuccinate <=> 2-Oxoglutarate. Oxalosuccinate <=> 2-Oxoglutarate + CO2 (R00268, EC 1.1.1.42). Catalysed by isocitrate dehydrogenase: HPC62_08225.
D-Glucose 1-phosphate <=> alpha-D-Glucose 6-phosphate (R00959, EC 5.4.2.2). Catalysed by phosphoglucomutase: HPC62_15660.
alpha-D-Glucose 6-phosphate <=> beta-D-Glucose 6-phosphate (R02739, EC 5.3.1.9). Catalysed by glucose-6-phosphate isomerase: HPC62_00540.
beta-D-Glucose 6-phosphate <=> D-Glucono-1,5-lactone 6-phosphate. beta-D-Glucose 6-phosphate + NADP+ <=> D-Glucono-1,5-lactone 6-phosphate + NADPH + H+ (R02736, EC 1.1.1.363, 1.1.1.49). Catalysed by glucose-6-phosphate 1-dehydrogenase: HPC62_02850.
D-Glucono-1,5-lactone 6-phosphate <=> 6-Phospho-D-gluconate. D-Glucono-1,5-lactone 6-phosphate + H2O <=> 6-Phospho-D-gluconate (R02035, EC 3.1.1.31). Catalysed by 6-phosphogluconolactonase: pgl (HPC62_05695).
6-Phospho-D-gluconate <=> D-Ribulose 5-phosphate. 6-Phospho-D-gluconate + NADP+ <=> D-Ribulose 5-phosphate + CO2 + NADPH + H+ (R01528, EC 1.1.1.44). Catalysed by 6-phosphogluconate dehydrogenase: gndA (HPC62_21180).
6-Phospho-D-gluconate <=> D-Ribulose 5-phosphate. 6-Phospho-D-gluconate + NAD+ <=> D-Ribulose 5-phosphate + CO2 + NADH + H+ (R10221, EC 1.1.1.343). Catalysed by 6-phosphogluconate dehydrogenase: gndA.
beta-D-Glucose 6-phosphate <=> D-Glucono-1,5-lactone 6-phosphate. beta-D-Glucose 6-phosphate + NAD+ <=> D-Glucono-1,5-lactone 6-phosphate + NADH + H+ (R10907, EC 1.1.1.363). Catalysed by glucose-6-phosphate 1-dehydrogenase: HPC62_02850.
alpha-D-Glucose 6-phosphate <=> beta-D-Fructose 6-phosphate (R02740, EC 5.3.1.9). Catalysed by glucose-6-phosphate isomerase: HPC62_00540.
alpha-D-Glucose 6-phosphate <=> D-Fructose 6-phosphate (R13199, EC 5.3.1.9). Catalysed by glucose-6-phosphate isomerase: HPC62_00540.
D-Glucose 1-phosphate <=> D-Glucose 6-phosphate (R08639, EC 5.4.2.2). Catalysed by phosphoglucomutase: HPC62_15660.
D-Glucose 6-phosphate <=> D-Glucose. ATP + D-Glucose <=> ADP + D-Glucose 6-phosphate (R00299, EC 2.7.1.2). Catalysed by glucokinase: HPC62_13235; glucokinase: HPC62_18630.
D-Gluconic acid <=> 6-Phospho-D-gluconate. ATP + D-Gluconic acid <=> ADP + 6-Phospho-D-gluconate (R01737, EC 2.7.1.12). Catalysed by gluconokinase: HPC62_20965.
D-Glucose 6-phosphate <=> D-Fructose 6-phosphate (R00771, EC 5.3.1.9). Catalysed by glucose-6-phosphate isomerase: HPC62_00540.
1D-myo-Inositol 3-phosphate <=> myo-Inositol. 1D-myo-Inositol 3-phosphate + H2O <=> myo-Inositol + Orthophosphate (R01187, EC 3.1.3.25). Catalysed by myo-inositol-1(or 4)-monophosphatase: HPC62_07645, HPC62_21845.
Starch <=> D-Glucose 1-phosphate. Starch + Orthophosphate <=> Amylose + D-Glucose 1-phosphate (R02111, EC 2.4.1.1). Catalysed by glycogen phosphorylase: glgP (HPC62_06580), HPC62_08900, glgP (HPC62_18380), HPC62_19665; 4-alpha-glucanotransferase: malQ (HPC62_05405).
Starch <=> Maltose + Dextrin. Starch <=> Dextrin + Maltose (R02112, EC 3.2.1.1, 3.2.1.133). Catalysed by alpha-amylase: HPC62_00095, HPC62_06070; cyclomaltodextrinase / maltogenic alpha-amylase / neopullulanase: HPC62_12185.
Maltodextrin <=> Maltose. Maltodextrin + H2O <=> Maltose (R11262, EC 3.2.1.1, 3.2.1.133). Catalysed by alpha-amylase: HPC62_00095, HPC62_06070; cyclomaltodextrinase / maltogenic alpha-amylase / neopullulanase: HPC62_12185.
L-Homoserine <=> O-Succinyl-L-homoserine. Succinyl-CoA + L-Homoserine <=> CoA + O-Succinyl-L-homoserine (R01777, EC 2.3.1.46). Catalysed by homoserine O-acetyltransferase/O-succinyltransferase: HPC62_06090.
Succinate <=> Succinyl-CoA. ATP + Succinate + CoA <=> ADP + Orthophosphate + Succinyl-CoA (R00405, EC 6.2.1.5). Catalysed by succinyl-CoA synthetase alpha subunit: HPC62_01350; succinyl-CoA synthetase beta subunit: HPC62_01345.
Succinate <=> Fumarate. Quinone + Succinate <=> Hydroquinone + Fumarate (R02164, EC 1.3.5.1). Catalysed by succinate dehydrogenase flavoprotein subunit: HPC62_08580; succinate dehydrogenase iron-sulfur subunit: HPC62_22935; succinate dehydrogenase cytochrome b subunit: HPC62_02190.
L-Threonine <=> Glycine. L-Threonine <=> Glycine + Acetaldehyde (R00751, EC 4.1.2.48). Catalysed by threonine aldolase: HPC62_06515.
(2'S)-Deoxymyxol 2'-alpha-L-fucoside <=> (3R,2'S)-Myxol 2'-alpha-L-fucoside (R07556, EC 1.14.13.-). Catalysed by beta-carotene hydroxylase: HPC62_17400.
(3R,2'S)-Myxol 2'-alpha-L-fucoside <=> (3S,2'S)-4-Ketomyxol 2'-alpha-L-fucoside. (3R,2'S)-Myxol 2'-alpha-L-fucoside + 2 Reduced acceptor + 2 Oxygen <=> (3S,2'S)-4-Ketomyxol 2'-alpha-L-fucoside + 2 Acceptor + 3 H2O (R07557, EC 1.14.99.64). Catalysed by beta-carotene/zeaxanthin 4-ketolase: HPC62_21880.
Geranyl diphosphate <=> all-trans-Nonaprenyl diphosphate. Geranyl diphosphate + 7 Isopentenyl diphosphate <=> all-trans-Nonaprenyl diphosphate + 7 Diphosphate (R09250, EC 2.5.1.84). Catalysed by all-trans-nonaprenyl-diphosphate synthase: sds.
Links Echinenone and 3'-Hydroxyechinenone. Echinenone + 2 Reduced ferredoxin + H+ + Oxygen <=> 3'-Hydroxyechinenone + 2 Oxidized ferredoxin + H2O (R07561, EC 1.14.13.-). Catalysed by beta-carotene hydroxylase: HPC62_17400.
Links 3'-Hydroxyechinenone and Phoenicoxanthin. 3'-Hydroxyechinenone + 2 Reduced acceptor + 2 Oxygen <=> Phoenicoxanthin + 2 Acceptor + 3 H2O (R07566, EC 1.14.99.64). Catalysed by beta-carotene/zeaxanthin 4-ketolase: HPC62_21880.
Adonixanthin <=> Astaxanthin. Adonixanthin + 2 Reduced acceptor + 2 Oxygen <=> Astaxanthin + 2 Acceptor + 3 H2O (R07573, EC 1.14.99.64). Catalysed by beta-carotene/zeaxanthin 4-ketolase: HPC62_21880.
3-Hydroxyechinenone <=> Phoenicoxanthin. 3-Hydroxyechinenone + 2 Reduced acceptor + 2 Oxygen <=> Phoenicoxanthin + 2 Acceptor + 3 H2O (R07567, EC 1.14.99.63). Catalysed by beta-carotene/zeaxanthin 4-ketolase: HPC62_21880.
Zeaxanthin <=> Adonixanthin. Zeaxanthin + 2 Reduced acceptor + 2 Oxygen <=> Adonixanthin + 2 Acceptor + 3 H2O (R07571, EC 1.14.99.64). Catalysed by beta-carotene/zeaxanthin 4-ketolase: HPC62_21880.
Links beta-Cryptoxanthin and 3'-Hydroxyechinenone. beta-Cryptoxanthin + 2 Reduced acceptor + 2 Oxygen <=> 3'-Hydroxyechinenone + 2 Acceptor + 3 H2O (R07564, EC 1.14.99.63). Catalysed by beta-carotene/zeaxanthin 4-ketolase: HPC62_21880.
beta-Cryptoxanthin <=> 3-Hydroxyechinenone. beta-Cryptoxanthin + 2 Reduced acceptor + 2 Oxygen <=> 3-Hydroxyechinenone + 2 Acceptor + 3 H2O (R07565, EC 1.14.99.64). Catalysed by beta-carotene/zeaxanthin 4-ketolase: HPC62_21880.
Penicillin <=> Penicilloic acid. Penicillin + H2O <=> Penicilloic acid (R06363, EC 3.5.2.6). Catalysed by beta-lactamase class A: HPC62_01665.
Fe-coproporphyrin III <=> Coproporphyrin III. Fe-coproporphyrin III + 2 H+ <=> Coproporphyrin III + Fe2+ (R11329, EC 4.99.1.9). Catalysed by protoporphyrin/coproporphyrin ferrochelatase: HPC62_13280, HPC62_19580.
Aminofructose 6-phosphate <=> Iminoerythrose 4-phosphate. Aminofructose 6-phosphate + D-Ribose 5-phosphate <=> Iminoerythrose 4-phosphate + Sedoheptulose 7-phosphate (R06590, EC 2.2.1.1). Catalysed by transketolase: tkt.
Cadaverine <=> 5-Aminopentanal. Cadaverine + H2O + Oxygen <=> 5-Aminopentanal + Ammonia + Hydrogen peroxide (R06740, EC 1.4.3.21). Catalysed by primary-amine oxidase: HPC62_21970.
AMP <=> ADP. ATP + AMP <=> 2 ADP (R00127, EC 2.7.4.3). Catalysed by adenylate kinase: HPC62_21390.
IMP <=> 1-(5'-Phosphoribosyl)-5-formamido-4-imidazolecarboxamide. IMP + H2O <=> 1-(5'-Phosphoribosyl)-5-formamido-4-imidazolecarboxamide (R01127, EC 3.5.4.10). Catalysed by phosphoribosylaminoimidazolecarboxamide formyltransferase / IMP cyclohydrolase: purH (HPC62_03400).
IMP <=> Xanthosine 5'-phosphate. IMP + NAD+ + H2O <=> Xanthosine 5'-phosphate + NADH + H+ (R01130, EC 1.1.1.205). Catalysed by IMP dehydrogenase: HPC62_02940.
Xanthosine 5'-phosphate <=> Xanthosine. Xanthosine 5'-phosphate + H2O <=> Xanthosine + Orthophosphate (R02719, EC 3.1.3.5). Catalysed by 5'/3'-nucleotidase: surE (HPC62_00390), surE (HPC62_10395); 5'-nucleotidase / UDP-sugar diphosphatase: HPC62_22075.
L-Asparagine <=> L-Aspartate. L-Asparagine + H2O <=> L-Aspartate + Ammonia (R00485, EC 3.5.1.1). Catalysed by L-asparaginase: HPC62_13165; L-asparaginase / beta-aspartyl-peptidase: HPC62_20040.
Sulfate <=> Adenylyl sulfate. ATP + Sulfate <=> Diphosphate + Adenylyl sulfate (R00529, EC 2.7.7.4). Catalysed by sulfate adenylyltransferase: sat (HPC62_03155).
L-Asparagine <=> L-Aspartate. ATP + L-Aspartate + L-Glutamine + H2O <=> AMP + Diphosphate + L-Asparagine + L-Glutamate (R00578, EC 6.3.5.4). Catalysed by asparagine synthase (glutamine-hydrolysing): HPC62_16690.
Ethanol <=> Acetaldehyde. Ethanol + NAD+ <=> Acetaldehyde + NADH + H+ (R00754, EC 1.1.1.1). Catalysed by acetaldehyde dehydrogenase / alcohol dehydrogenase: adhE (HPC62_18730).
5-Phosphoribosylamine <=> 5-Phospho-alpha-D-ribose 1-diphosphate. 5-Phosphoribosylamine + Diphosphate + L-Glutamate <=> L-Glutamine + 5-Phospho-alpha-D-ribose 1-diphosphate + H2O (R01072, EC 2.4.2.14). Catalysed by amidophosphoribosyltransferase: HPC62_16970.
L-Leucine <=> 4-Methyl-2-oxopentanoate. L-Leucine + 2-Oxoglutarate <=> 4-Methyl-2-oxopentanoate + L-Glutamate (R01090, EC 2.6.1.42). Catalysed by branched-chain amino acid aminotransferase: HPC62_22880.
beta-D-Glucose <=> beta-D-Glucose 6-phosphate. ATP + beta-D-Glucose <=> ADP + beta-D-Glucose 6-phosphate (R01600, EC 2.7.1.2). Catalysed by glucokinase: HPC62_13235; glucokinase: HPC62_18630.
beta-D-Glucose <=> beta-D-Glucose 6-phosphate. Polyphosphate + beta-D-Glucose <=> Polyphosphate + beta-D-Glucose 6-phosphate (R02187, EC 2.7.1.63). Catalysed by polyphosphate glucokinase: HPC62_08490.
Apo-[acyl-carrier protein] <=> Acyl-carrier protein. CoA + Apo-[acyl-carrier protein] <=> Adenosine 3',5'-bisphosphate + Acyl-carrier protein (R01625, EC 2.7.8.7). Catalysed by holo-[acyl-carrier protein] synthase: acpS (HPC62_22520).
alpha-D-Glucose <=> alpha-D-Glucose 6-phosphate. ATP + alpha-D-Glucose <=> ADP + alpha-D-Glucose 6-phosphate (R01786, EC 2.7.1.2). Catalysed by glucokinase: HPC62_13235; glucokinase: HPC62_18630.
alpha-D-Glucose <=> alpha-D-Glucose 6-phosphate. Polyphosphate + alpha-D-Glucose <=> Polyphosphate + alpha-D-Glucose 6-phosphate (R02189, EC 2.7.1.63). Catalysed by polyphosphate glucokinase: HPC62_08490.
N-Acetylornithine <=> N-Acetyl-L-glutamate 5-semialdehyde. N-Acetylornithine + 2-Oxoglutarate <=> N-Acetyl-L-glutamate 5-semialdehyde + L-Glutamate (R02283, EC 2.6.1.11). Catalysed by acetylornithine/N-succinyldiaminopimelate aminotransferase: HPC62_17885.
Bilirubin <=> Biliverdin. Bilirubin + NAD+ <=> Biliverdin + NADH + H+ (R02391, EC 1.3.1.24). Catalysed by biliverdin reductase: HPC62_14710.
Bilirubin <=> Biliverdin. Bilirubin + NADP+ <=> Biliverdin + NADPH + H+ (R02393, EC 1.3.1.24). Catalysed by biliverdin reductase: HPC62_14710.
Prunasin <=> Mandelonitrile. Prunasin + H2O <=> Mandelonitrile + D-Glucose (R02558, EC 3.2.1.21). Catalysed by beta-glucosidase: HPC62_07030; beta-glucosidase: HPC62_00880.
Prunasin <=> Amygdalin. Prunasin + D-Glucose <=> Amygdalin + H2O (R02985, EC 3.2.1.21). Catalysed by beta-glucosidase: HPC62_07030; beta-glucosidase: HPC62_00880.
5-Phosphoribosylamine <=> 5'-Phosphoribosylglycinamide. ATP + 5-Phosphoribosylamine + Glycine <=> ADP + Orthophosphate + 5'-Phosphoribosylglycinamide (R04144, EC 6.3.4.13). Catalysed by phosphoribosylamine---glycine ligase: purD (HPC62_01365).
5'-Phosphoribosylglycinamide <=> 5'-Phosphoribosyl-N-formylglycinamide. 10-Formyltetrahydrofolate + 5'-Phosphoribosylglycinamide <=> Tetrahydrofolate + 5'-Phosphoribosyl-N-formylglycinamide (R04325, EC 2.1.2.2). Catalysed by phosphoribosylglycinamide formyltransferase 1: HPC62_18065.
5'-Phosphoribosyl-N-formylglycinamide <=> 2-(Formamido)-N1-(5'-phosphoribosyl)acetamidine. ATP + 5'-Phosphoribosyl-N-formylglycinamide + L-Glutamine + H2O <=> ADP + Orthophosphate + 2-(Formamido)-N1-(5'-phosphoribosyl)acetamidine + L-Glutamate (R04463, EC 6.3.5.3). Catalysed by phosphoribosylformylglycinamidine synthase subunit PurS: purS (HPC62_22870); phosphoribosylformylglycinamidine synthase subunit PurQ / glutaminase: purQ; phosphoribosylformylglycinamidine synthase subunit PurL: purL (HPC62_16965).
2-(Formamido)-N1-(5'-phosphoribosyl)acetamidine <=> Aminoimidazole ribotide. ATP + 2-(Formamido)-N1-(5'-phosphoribosyl)acetamidine <=> ADP + Orthophosphate + Aminoimidazole ribotide (R04208, EC 6.3.3.1). Catalysed by phosphoribosylformylglycinamidine cyclo-ligase: HPC62_11250.
Aminoimidazole ribotide <=> 5-Carboxyamino-1-(5-phospho-D-ribosyl)imidazole. ATP + Aminoimidazole ribotide + HCO3- <=> ADP + Orthophosphate + 5-Carboxyamino-1-(5-phospho-D-ribosyl)imidazole (R07404, EC 6.3.4.18). Catalysed by 5-(carboxyamino)imidazole ribonucleotide synthase: HPC62_10825.
5-Carboxyamino-1-(5-phospho-D-ribosyl)imidazole <=> 1-(5-Phospho-D-ribosyl)-5-amino-4-imidazolecarboxylate (R07405, EC 5.4.99.18). Catalysed by 5-(carboxyamino)imidazole ribonucleotide mutase: purE (HPC62_18260).
1-(5-Phospho-D-ribosyl)-5-amino-4-imidazolecarboxylate <=> 1-(5'-Phosphoribosyl)-5-amino-4-(N-succinocarboxamide)-imidazole. ATP + 1-(5-Phospho-D-ribosyl)-5-amino-4-imidazolecarboxylate + L-Aspartate <=> ADP + Orthophosphate + 1-(5'-Phosphoribosyl)-5-amino-4-(N-succinocarboxamide)-imidazole (R04591, EC 6.3.2.6). Catalysed by phosphoribosylaminoimidazole-succinocarboxamide synthase: HPC62_12445.
1-(5'-Phosphoribosyl)-5-amino-4-(N-succinocarboxamide)-imidazole <=> 1-(5'-Phosphoribosyl)-5-amino-4-imidazolecarboxamide. 1-(5'-Phosphoribosyl)-5-amino-4-(N-succinocarboxamide)-imidazole <=> Fumarate + 1-(5'-Phosphoribosyl)-5-amino-4-imidazolecarboxamide (R04559, EC 4.3.2.2). Catalysed by adenylosuccinate lyase: HPC62_11260.
1-(5'-Phosphoribosyl)-5-amino-4-imidazolecarboxamide <=> 1-(5'-Phosphoribosyl)-5-formamido-4-imidazolecarboxamide. 10-Formyltetrahydrofolate + 1-(5'-Phosphoribosyl)-5-amino-4-imidazolecarboxamide <=> Tetrahydrofolate + 1-(5'-Phosphoribosyl)-5-formamido-4-imidazolecarboxamide (R04560, EC 2.1.2.3). Catalysed by phosphoribosylaminoimidazolecarboxamide formyltransferase / IMP cyclohydrolase: purH.
Chlorophyllide <=> Protochlorophyllide. Chlorophyllide + NADP+ <=> Protochlorophyllide + NADPH + H+ (R03845, EC 1.3.1.33). Catalysed by protochlorophyllide reductase: HPC62_00695.
Chlorophyllide <=> Protochlorophyllide. Chlorophyllide + Oxidized ferredoxin + 2 ADP + 2 Orthophosphate <=> Protochlorophyllide + Reduced ferredoxin + 2 ATP + 2 H2O (R06282, EC 1.3.7.7). Catalysed by light-independent protochlorophyllide reductase subunit L: HPC62_02535; light-independent protochlorophyllide reductase subunit N: HPC62_02545; light-independent protochlorophyllide reductase subunit B: HPC62_00560.
Chlorophyllide <=> Chlorophyll a. Chlorophyllide + Phytyl diphosphate <=> Chlorophyll a + Diphosphate (R06284, EC 2.5.1.62). Catalysed by chlorophyll/bacteriochlorophyll a synthase: chlG (HPC62_19980).
Chlorophyllide b <=> Chlorophyll b. Chlorophyllide b + Phytyl diphosphate <=> Chlorophyll b + Diphosphate (R09067, EC 2.5.1.62). Catalysed by chlorophyll/bacteriochlorophyll a synthase: chlG.
Bacteriochlorophyllide a <=> Geranylgeranyl bacteriochlorophyllide a. Geranylgeranyl diphosphate + Bacteriochlorophyllide a <=> Geranylgeranyl bacteriochlorophyllide a + Diphosphate (R11514, EC 2.5.1.133). Catalysed by chlorophyll/bacteriochlorophyll a synthase: chlG.
Divinyl chlorophyllide a <=> Divinylprotochlorophyllide. Divinyl chlorophyllide a + NADP+ <=> Divinylprotochlorophyllide + NADPH + H+ (R06286, EC 1.3.1.33). Catalysed by protochlorophyllide reductase: HPC62_00695.
Bacteriochlorophyll a <=> Geranylgeranyl bacteriochlorophyllide a. Bacteriochlorophyll a + 3 NADP+ <=> Geranylgeranyl bacteriochlorophyllide a + 3 NADPH + 3 H+ (R11226, EC 1.3.1.111). Catalysed by geranylgeranyl diphosphate/geranylgeranyl-bacteriochlorophyllide a reductase: chlP.
UDP-glucose <=> D-Glucose 1-phosphate. UTP + D-Glucose 1-phosphate <=> Diphosphate + UDP-glucose (R00289, EC 2.7.7.9). Catalysed by UTP---glucose-1-phosphate uridylyltransferase: HPC62_03615.
UDP-glucose <=> Amylose. UDP-glucose + Amylose <=> UDP + Amylose (R00292, EC 2.4.1.11). Catalysed by glycogen synthase: HPC62_13205.
D-Fructose <=> D-Fructose 6-phosphate. ATP + D-Fructose <=> ADP + D-Fructose 6-phosphate (R00760, EC 2.7.1.4). Catalysed by fructokinase: HPC62_20215.
UDP-glucose <=> Sucrose 6'-phosphate. UDP-glucose + D-Fructose 6-phosphate <=> UDP + Sucrose 6'-phosphate (R00766, EC 2.4.1.14). Catalysed by sucrose-phosphate synthase: HPC62_22465.
Sucrose 6'-phosphate <=> Sucrose. Sucrose 6'-phosphate + H2O <=> Sucrose + Orthophosphate (R00805, EC 3.1.3.24). Catalysed by sucrose-6-phosphatase: HPC62_07905.
Sucrose <=> D-Fructose. Sucrose + H2O <=> D-Fructose + D-Glucose (R00801, EC 3.2.1.26). Catalysed by beta-fructofuranosidase: HPC62_10065.
Links UDP-glucose and UDP-6-sulfoquinovose. UDP-glucose + Sulfite <=> UDP-6-sulfoquinovose + H2O (R05775, EC 3.13.1.1). Catalysed by UDP-sulfoquinovose synthase: HPC62_07305.
Prephytoene diphosphate <=> all-trans-Phytoene + Diphosphate (R07270, EC 2.5.1.32). Catalysed by 15-cis-phytoene synthase: HPC62_14810.
Enzyme N6-(dihydrolipoyl)lysine + NAD+ <=> Enzyme N6-(lipoyl)lysine + NADH + H+ (R07618, EC 1.8.1.4). Catalysed by dihydrolipoyl dehydrogenase: lpdA.

Other genes on the map:
plsX (HPC62_10320): phosphate acyltransferase PlsX [K03621; EC 2.3.1.274]

The pathway described above: Biosynthesis of secondary metabolites - Thermoleptolyngbya sichuanensis
KEGG pathway theu01110

Modules complete in this genome:
Lysine biosynthesis, DAP aminotransferase pathway, aspartate => lysine (M00527)
Tocopherol/tocotorienol biosynthesis, homogentisate + phytyl/geranylgeranyl-PP => tocopherol/tocotorienol (M00112)
Valine/isoleucine biosynthesis, pyruvate => valine / 2-oxobutanoate => isoleucine (M00019)
Cysteine biosynthesis, serine => cysteine (M00021)
Tryptophan biosynthesis, chorismate => tryptophan (M00023)
C10-C20 isoprenoid biosynthesis, bacteria (M00364)
Threonine biosynthesis, aspartate => homoserine => threonine (M00018)
Heme biosynthesis, plants and bacteria, glutamate => heme (M00121)
C5 isoprenoid biosynthesis, non-mevalonate pathway (M00096)
Lycopene biosynthesis, geranylgeranyl-PP => lycopene (M00097)
Leucine biosynthesis, 2-oxoisovalerate => 2-oxoisocaproate (M00432)
dTDP-L-Rha biosynthesis, Glc-1P => dTDP-L-Rha (M00793)
Ornithine-ammonia cycle (M00978)
Zeaxanthin biosynthesis, lycopene => beta-carotene => zeaxanthin (M01045)
